Purine metabolism in Saccharomyces cerevisiae S288C
Subsystem of Model Exported from COBRA Toolbox (hongzhonglu/yeast_GEM_multi_omics_analysis), a genome-scale metabolic model of Saccharomyces cerevisiae S288C. It holds 69 reactions and 41 genes.

reaction | equation | compartment | EC | gene rule | PMID
r_0033: 3',5'-cyclic-nucleotide phosphodiesterase | 3',5'-cyclic AMP + H2O => AMP + H+ | cytoplasm | - | PDE1 [YGL248W] or PDE2 [YOR360C] | -
r_0034: 3',5'-cyclic-nucleotide phosphodiesterase | 3',5'-cyclic dAMP + H2O => dAMP + H+ | cytoplasm | - | PDE2 [YOR360C] | -
r_1729: deoxyadenylate kinase | ATP + dAMP <=> ADP + dADP | cytoplasm | - | FAP7 [YDL166C] | -
r_0529: guanylate kinase (GMP:dATP) | dATP + GMP <=> dADP + GDP | cytoplasm | - | GUK1 [YDR454C] | -
r_0796: nucleoside diphosphate kinase | ATP + dADP => ADP + dATP | cytoplasm | - | YNK1 [YKL067W] | -
r_1723: dATP deamination | dATP + H+ + H2O => ammonium + dITP | cytoplasm | - | - | -
r_0802: nucleoside diphosphate kinase | ATP + dIDP <=> ADP + dITP | cytoplasm | - | YNK1 [YKL067W] | -
r_4266: Inosine triphosphate pyrophosphatase (ITPase) (Inosine triphosphatase) (EC 3.6.1.9) (Hydroxylaminopurine sensitivity protein 1) (Non-canonical purine NTP pyrophosphatase) (Non-standard purine NTP pyrophosphatase) (Nucleoside-triphosphate diphosphatase) (Nucleoside-triphosphate pyrophosphatase) (NTPase) | dATP + H2O => dAMP + diphosphate + H+ | cytoplasm | - | HAM1 [YJR069C] | -
r_4335: Endopolyphosphatase (EC 3.6.1.10) (Deoxyadenosine triphosphate phosphohydrolase) (dATP phosphohydrolase) (EC 3.6.1.-) (Exopolyphosphatase) (EC 3.6.1.11) (Phosphate metabolism protein 5) | dATP + H2O => dADP + H+ + phosphate | cytoplasm | - | PPN1 [YDR452W] | -
r_1725: dADP deamination | dADP + H+ + H2O => ammonium + dIDP | cytoplasm | - | - | -
r_0035: 3',5'-cyclic-nucleotide phosphodiesterase | 3',5'-cyclic IMP + H2O => H+ + IMP | cytoplasm | - | PDE2 [YOR360C] | -
r_0077: 5'-nucleotidase (IMP) | H2O + IMP => inosine + phosphate | cytoplasm | - | ISN1 [YOR155C] | -
r_1850: insosine kinase | ATP + inosine => ADP + H+ + IMP | cytoplasm | - | - | -
r_0153: adenylosuccinate synthase | GTP + IMP + L-aspartate => adenylo-succinate + GDP + 2 H+ + phosphate | cytoplasm | - | ADE12 [YNL220W] | -
r_0152: adenylosuccinate lyase | adenylo-succinate <=> AMP + fumarate | cytoplasm | - | ADE13 [YLR359W] | -
r_0565: IMP dehydrogenase | H2O + IMP + NAD => H+ + NADH + xanthosine-5-phosphate | cytoplasm | - | IMD2 [YHR216W] or IMD3 [YLR432W] or IMD4 [YML056C] | -
r_0514: GMP synthase | ATP + H2O + L-glutamine + xanthosine-5-phosphate => AMP + diphosphate + GMP + 2 H+ + L-glutamate | cytoplasm | - | GUA1 [YMR217W] | -
r_0528: guanylate kinase | ATP + GMP => ADP + GDP | cytoplasm | - | GUK1 [YDR454C] | -
r_1619: 5'-nucleotidase (GMP) | GMP + H2O => guanosine + phosphate | cytoplasm | - | PHM8 [YER037W] | -
r_1821: guanosine kinase | ATP + guanosine => ADP + GMP + H+ | cytoplasm | - | - | -
r_1620: 5'-nucleotidase (XMP) | H2O + xanthosine-5-phosphate => phosphate + xanthosine | cytoplasm | - | - | -
r_0570: inosine monophosphate cyclohydrolase | phosphoribosyl-formamido-carboxamide <=> H2O + IMP | cytoplasm | - | ADE16 [YLR028C] or ADE17 [YMR120C] | -
r_0036: 3',5'-cyclic-nucleotide phosphodiesterase | 3',5'-cyclic GMP + H2O => GMP + H+ | cytoplasm | - | PDE2 [YOR360C] | -
r_0037: 3',5'-cyclic-nucleotide phosphodiesterase | 3',5'-cyclic CMP + H2O => CMP + H+ | cytoplasm | - | PDE2 [YOR360C] | -
r_0143: adenosine monophosphate deaminase | AMP + H+ + H2O => ammonium + IMP | cytoplasm | - | AMD1 [YML035C] | -
r_0148: adenylate kinase | AMP + ATP => 2 ADP | cytoplasm | - | FAP7 [YDL166C] or ADK1 [YDR226W] | -
r_0222: ATP adenylyltransferase | ADP + ATP + H+ => P(1),P(4)-bis(5'-adenosyl) tetraphosphate + phosphate | cytoplasm | - | APA2 [YDR530C] | -
r_0223: ATP adenylyltransferase | ADP + GTP + H+ => P1-(5'-adenosyl),P4-(5'-guanosyl) tetraphosphate + phosphate | cytoplasm | - | APA1 [YCL050C] | -
r_0224: ATP adenylyltransferase | GDP + GTP + H+ => P(1),P(4)-bis(5'-guanosyl) tetraphosphate + phosphate | cytoplasm | - | APA1 [YCL050C] | -
r_0527: guanine phosphoribosyltransferase | guanine + PRPP => diphosphate + GMP | cytoplasm | - | HPT1 [YDR399W] | -
r_0562: hypoxanthine phosphoribosyltransferase (Hypoxanthine) | hypoxanthine + PRPP => diphosphate + IMP | cytoplasm | - | HPT1 [YDR399W] | -
r_0800: nucleoside diphosphate kinase | ATP + GDP => ADP + GTP | cytoplasm | - | YNK1 [YKL067W] | -
r_0810: nucleoside-diphosphatase (GDP), Golgi | GDP + H2O => GMP + H+ + phosphate | cytoplasm | - | GDA1 [YEL042W] | -
r_0915: phosphoribosylpyrophosphate amidotransferase | H2O + L-glutamine + PRPP => 5-phosphoribosylamine + diphosphate + L-glutamate | cytoplasm | - | ADE4 [YMR300C] | -
r_0914: phosphoribosylglycinamidine synthetase | 5-phosphoribosylamine + ATP + L-glycine => 5-phospho-ribosyl-glycineamide + ADP + H+ + phosphate | cytoplasm | - | ADE57 [YGL234W] | -
r_0499: glycinamide ribotide transformylase | 10-formyl-THF + 5-phospho-ribosyl-glycineamide => 5'-phosphoribosyl-N-formylglycineamide + H+ + THF | cytoplasm | - | ADE8 [YDR408C] | -
r_0079: 5'-phosphoribosylformyl glycinamidine synthetase | 5'-phosphoribosyl-N-formylglycineamide + ATP + H2O + L-glutamine => 5'-phosphoribosyl-N-formylglycineamidine + ADP + H+ + L-glutamate + phosphate | cytoplasm | - | ADE6 [YGR061C] | -
r_0855: phopshoribosylaminoimidazole synthetase | 5'-phosphoribosyl-N-formylglycineamidine + ATP => 5'-phosphoribosyl-5-aminoimidazole + ADP + H+ + phosphate | cytoplasm | - | ADE57 [YGL234W] | -
r_0911: phosphoribosylaminoimidazole-carboxylase | 5'-phosphoribosyl-5-aminoimidazole + CO2 => H+ + phosphoribosyl-carboxy-aminoimidazole | cytoplasm | - | ADE2 [YOR128C] | -
r_0908: phosphoribosyl amino imidazolesuccinocarbozamide synthetase | ATP + L-aspartate + phosphoribosyl-carboxy-aminoimidazole => 5'-phosphoribosyl-4-(N-succinocarboxamide)-5-aminoimidazole + ADP + 2 H+ + phosphate | cytoplasm | - | ADE1 [YAR015W] | -
r_0151: adenylosuccinate lyase (AICAR) | 5'-phosphoribosyl-4-(N-succinocarboxamide)-5-aminoimidazole => AICAR + fumarate | cytoplasm | - | ADE13 [YLR359W] | -
r_0912: phosphoribosylaminoimidazolecarboxamide formyltransferase | 10-formyl-THF + AICAR <=> phosphoribosyl-formamido-carboxamide + THF | cytoplasm | - | ADE16 [YLR028C] or ADE17 [YMR120C] | -
r_0970: ribonucleoside-triphosphate reductase (ATP) | ATP + H+ + TRX1 => dATP + H2O + TRX1 disulphide | cytoplasm | - | TRX2 [YGR209C] | -
r_0972: ribonucleoside-triphosphate reductase (GTP) | GTP + H+ + TRX1 => dGTP + H2O + TRX1 disulphide | cytoplasm | - | TRX2 [YGR209C] | -
r_1975: nucleoside-triphosphatase (dGTP) | dGTP + H2O => dGDP + H+ + phosphate | cytoplasm | - | - | -
r_0330: deoxyguanylate kinase (dGMP:ATP) | ATP + dGMP <=> ADP + dGDP | cytoplasm | - | GUK1 [YDR454C] | -
r_0798: nucleoside diphosphate kinase | ATP + dGDP => ADP + dGTP | cytoplasm | - | YNK1 [YKL067W] | -
r_4267: 2'-Deoxyguanosine 5'-triphosphate diphosphohydrolase | dGTP + H2O => dGMP + diphosphate + H+ | cytoplasm | - | HAM1 [YJR069C] | -
r_1974: nucleoside-diphosphatase (dGDP) | dGDP + H2O => dGMP + H+ + phosphate | cytoplasm | - | - | -
r_0974: ribonucleotide reductase | ADP + H+ + TRX1 => dADP + H2O + TRX1 disulphide | cytoplasm | - | RNR1 [YER070W] or RNR4 [YGR180C] or RNR3 [YIL066C] or RNR2 [YJL026W] | -
r_0978: ribonucleotide reductase | GDP + H+ + TRX1 => dGDP + H2O + TRX1 disulphide | cytoplasm | - | RNR1 [YER070W] or RNR4 [YGR180C] or RNR3 [YIL066C] or RNR2 [YJL026W] | -
r_1091: xanthine phosphoribosyltransferase | 9H-xanthine + PRPP => diphosphate + xanthosine-5-phosphate | cytoplasm | - | XPT1 [YJR133W] | -
r_1613: 5'-nucleotidase (AMP) | AMP + H2O => adenosine + phosphate | cytoplasm | - | - | -
r_0142: adenosine kinase | adenosine + ATP => ADP + AMP + H+ | cytoplasm | - | ADO1 [YJR105W] | -
r_4749: adenosine phosphorylase | adenosine + phosphate <=> adenine + alpha-D-ribose 1-phosphate(2-) | cytoplasm | - | PNP1 [YLR209C] | -
r_0139: adenine phosphoribosyltransferase | adenine + PRPP => AMP + diphosphate | cytoplasm | - | APT2 [YDR441C] or APT1 [YML022W] | -
r_1722: ATP deamination | ATP + H+ + H2O => ammonium + ITP | cytoplasm | - | - | -
r_1724: ADP deamination | ADP + H+ + H2O => ammonium + IDP | cytoplasm | - | - | -
r_0801: nucleoside diphosphate kinase | ATP + IDP => ADP + ITP | cytoplasm | - | YNK1 [YKL067W] | -
r_4160: ADP-ribose pyrophosphatase (EC 3.6.1.13) (ADP-ribose diphosphatase) (ADP-ribose phosphohydrolase) (Adenosine diphosphoribose pyrophosphatase) (ADPR-PPase) | H2O + ADP-ribose <=> AMP + 2 H+ + D-ribofuranose 5-phosphate | cytoplasm | - | YSA1 [YBR111C] | -
r_4265: nucleoside-triphosphate diphosphohydrolase | H2O + ribonucleoside 5'-triphosphate => diphosphate + H+ + ribonucleoside 5'-phosphate | cytoplasm | - | HAM1 [YJR069C] | -
r_4268: dTTP diphosphohydrolase | dTTP + H2O => diphosphate + dTMP + H+ | cytoplasm | - | HAM1 [YJR069C] | -
r_4269: Inosine triphosphate pyrophosphatase (ITPase) (Inosine triphosphatase) (EC 3.6.1.9) (Hydroxylaminopurine sensitivity protein 1) (Non-canonical purine NTP pyrophosphatase) (Non-standard purine NTP pyrophosphatase) (Nucleoside-triphosphate diphosphatase) (Nucleoside-triphosphate pyrophosphatase) (NTPase) | H2O + 2'-deoxyribonucleoside 5'-triphosphate <=> diphosphate + H+ + 2'-deoxyribonucleoside 5'-phosphate | cytoplasm | - | HAM1 [YJR069C] | -
r_4333: Polyphosphate phosphohydrolase | H2O + polyphosphate <=> H+ + 2 phosphate | cytoplasm | - | PPX1 [YHR201C] or PPN1 [YDR452W] | -
r_4345: alkaline phosphatase | H2O + guanosine 2'-monophosphate => guanosine + phosphate | cytoplasm | - | - | -
r_4347: Guanosine 3'-phosphate phosphohydrolase | H2O + 3'-GMP => guanosine + phosphate | cytoplasm | - | - | -
r_4376: adenosine 3'-phosphate phosphohydrolase | H2O + 3'-AMP => adenosine + phosphate | cytoplasm | - | - | -
r_4403: Triphosphate phosphohydrolase | H2O + triphosphate => diphosphate + phosphate | cytoplasm | - | PPX1 [YHR201C] or PPN1 [YDR452W] | -
r_4495: alkaline phosphatase | adenosine 2'-phosphate + H2O => adenosine + phosphate | cytoplasm | - | - | -

Genes: PDE1, PDE2, ISN1, ADE6, APT2, APT1, ADO1, AMD1, FAP7, ADK1, ADE13, ADE12, APA2, APA1, GUK1, ADE8, GUA1, HPT1, IMD2, IMD3, IMD4, ADE16, ADE17, YNK1, GDA1, ADE57, ADE1, ADE2, ADE4, TRX2, RNR1, RNR4, RNR3, RNR2, XPT1, PHM8, YSA1, HAM1, PPX1, PPN1, PNP1